Glycerolipid metabolism in Yarrowia lipolytica CLIB122
Subsystem of BOFsensitivity_Yl (jdtibochab/sensitivityAnalysis), a genome-scale metabolic model of Yarrowia lipolytica CLIB122. It holds 19 reactions and 26 genes.

1. alcohol dehydrogenase (glycerol, NADP)
   H+ + NADPH + D-Glyceraldehyde -> NADP+ + Glycerol  (cytosol)
   Genes: YALI0A15906g or YALI0B07117g or YALI0B21780g or YALI0C09119g or YALI0C13508g or YALI0D04092g or YALI0E18348g or YALI0F06974g or YALI0F18590g or YALI0D07634g

2. glycerol dehydrogenase (NADP-dependent)
   NADP+ + Glycerol -> H+ + NADPH + Dihydroxyacetone  (cytosol)
   Genes: YALI0A15906g or YALI0B07117g or YALI0B21780g or YALI0C09119g or YALI0C13508g or YALI0D04092g or YALI0E18348g or YALI0F06974g or YALI0F18590g

3. dihydroxyacetone kinase
   ATP + Dihydroxyacetone -> H+ + ADP + Dihydroxyacetone phosphate  (cytosol)
   Genes: YALI0F09273g or YALI0E20691g

4. glycerol kinase
   ATP + Glycerol -> H+ + ADP + Glycerol 3-phosphate  (cytosol)
   Genes: YALI0F00484g

5. glycerol-3-phosphate/dihydroxyacetone phosphate acyltransferase
   Acyl-CoA + Glycerol 3-phosphate -> CoA + 1 Acyl sn glycerol 3 phosphate C1920H3622O700P100  (lysosome)
   Genes: YALI0C00209g

6. DGPP phosphatase
   H2O + 1,2-diacylglycerol 3-diphosphate -> H+ + Phosphate + Phosphatidate  (compartment w)
   Genes: YALI0B14531g

7. diacylglycerol pyrophosphate phosphatase
   H2O + Phosphatidate -> Phosphate + diglyceride_ActiveX VT  (compartment w)
   Genes: YALI0B14531g

8. DAG lipase, mitochondrion
   H2O + diglyceride_ActiveX VT -> H+ + 1-monoglyceride + fatty acid  (mitochondrion)
   Genes: YALI0E31515g

9. diacylglycerol pyrophosphate phosphatase
   Phosphatidate + H2O -> H+ + Phosphate + diglyceride_ActiveX VT  (compartment s)
   Genes: YALI0D27016g

10. PC diacylglycerol acyltransferase
   H+ + Phosphatidylcholine + diglyceride_ActiveX VT <-> Triglyceride + 1 Acyl sn glycerol 3 phosphocholine yeast specific C2420H4922N100O700P100  (compartment s)
   Genes: YALI0E16797g

11. diacylglycerol acyltransferase
   H+ + Acyl-CoA + diglyceride_ActiveX VT -> CoA + Triglyceride  (compartment s)
   Genes: YALI0E32769g Closed in the default model.

12. diacylglycerol pyrophosphate phosphatase
   H2O [mitochondrial intermembrane space] + Phosphatidate [mitochondrial intermembrane space] -> H+ [lysosome] + Phosphate [mitochondrial intermembrane space] + diglyceride_ActiveX VT [mitochondrial intermembrane space]
   Genes: YALI0B14531g Closed in the default model.

13. extracellular tributyrin hydrolysis
   H2O + tributyrin -> Butyrate (n-C4:0) + dibutyrin  (extracellular space)
   Genes: YALI0A20350g

14. extracellular dibutyrin hydrolysis
   H2O + dibutyrin -> Butyrate (n-C4:0) + monobutyrate  (extracellular space)
   Genes: YALI0A20350g

15. extracellular monobutyrate hydrolysis
   H2O + monobutyrate -> Glycerol + Butyrate (n-C4:0)  (extracellular space)
   Genes: YALI0D19184g and YALI0B09361g

16. triacylglycerol lipase
   H2O + Triglyceride -> 2 H+ + fatty acid + diglyceride_ActiveX VT  (lysosome)
   Genes: YALI0D17534g or YALI0F10010g

17. DAG lipase, lipid particle
   H2O + diglyceride_ActiveX VT -> fatty acid + 1-monoglyceride  (lysosome)
   Genes: YALI0D16379g

18. MAG lipase
   H2O + 1-monoglyceride -> H+ + Glycerol + fatty acid  (lysosome)
   Genes: YALI0C14520g

19. diacylglycerol acyltransferase
   Acyl-CoA + H+ + diglyceride_ActiveX VT <-> CoA + Triglyceride  (lysosome)
   Genes: YALI0E32769g

Genes: YALI0A15906g, YALI0B07117g, YALI0B21780g, YALI0C09119g, YALI0C13508g, YALI0D04092g, YALI0E18348g, YALI0F06974g, YALI0F18590g, YALI0D07634g, YALI0F09273g, YALI0E20691g, YALI0F00484g, YALI0C00209g, YALI0D17534g, YALI0F10010g, YALI0E16797g, YALI0B14531g, YALI0D16379g, YALI0E31515g, YALI0C14520g, YALI0E32769g, YALI0D27016g, YALI0A20350g, YALI0D19184g, YALI0B09361g